# Biosynthesis of nucleotide sugars - Mycobacterium tuberculosis variant bovis BCG Mexico
KEGG pathway mbm01250
Organism: Mycobacterium tuberculosis variant bovis BCG Mexico (Prokaryotes > Bacteria > Actinomycetota > Mycobacterium)
Derived from the reference map by orthology, which does not show that the pathway is active here.
Class: Pathway map

UDP-MurNAc biosynthesis, Fru-6P => UDP-MurNAc (module M00995, complete in this genome):
(1) D-Fructose 6-phosphate => D-Glucosamine 6-phosphate. L-Glutamine + D-Fructose 6-phosphate <=> L-Glutamate + D-Glucosamine 6-phosphate (R00768, EC 2.6.1.16). Catalysed by glutamine---fructose-6-phosphate transaminase (isomerizing): glmS (BCGMEX_3500c).
(2) D-Glucosamine 6-phosphate => alpha-D-Glucosamine 1-phosphate. alpha-D-Glucosamine 1-phosphate <=> D-Glucosamine 6-phosphate (R02060, EC 5.4.2.10). Catalysed by phosphoglucosamine mutase: glmM (BCGMEX_3505c).
(3) alpha-D-Glucosamine 1-phosphate => N-Acetyl-alpha-D-glucosamine 1-phosphate. Acetyl-CoA + alpha-D-Glucosamine 1-phosphate <=> CoA + N-Acetyl-alpha-D-glucosamine 1-phosphate (R05332, EC 2.3.1.157). Catalysed by bifunctional UDP-N-acetylglucosamine pyrophosphorylase / glucosamine-1-phosphate N-acetyltransferase: glmU (BCGMEX_1047c).
(4) N-Acetyl-alpha-D-glucosamine 1-phosphate => UDP-N-acetyl-alpha-D-glucosamine. UTP + N-Acetyl-alpha-D-glucosamine 1-phosphate <=> Diphosphate + UDP-N-acetyl-alpha-D-glucosamine (R00416, EC 2.7.7.23). Catalysed by bifunctional UDP-N-acetylglucosamine pyrophosphorylase / glucosamine-1-phosphate N-acetyltransferase: glmU.
(5) UDP-N-acetyl-alpha-D-glucosamine => UDP-N-acetyl-3-(1-carboxyvinyl)-D-glucosamine. Phosphoenolpyruvate + UDP-N-acetyl-alpha-D-glucosamine <=> UDP-N-acetyl-3-(1-carboxyvinyl)-D-glucosamine + Orthophosphate (R00660, EC 2.5.1.7). Catalysed by UDP-N-acetylglucosamine 1-carboxyvinyltransferase: murA (BCGMEX_1348).
(6) UDP-N-acetyl-3-(1-carboxyvinyl)-D-glucosamine => UDP-N-acetylmuramate. UDP-N-acetylmuramate + NAD+ <=> UDP-N-acetyl-3-(1-carboxyvinyl)-D-glucosamine + NADH + H+ (R03191, EC 1.3.1.98). Catalysed by UDP-N-acetylmuramate dehydrogenase: murB (BCGMEX_0494). Alternatively: UDP-N-acetylmuramate + NADP+ <=> UDP-N-acetyl-3-(1-carboxyvinyl)-D-glucosamine + NADPH + H+ (R03192, EC 1.3.1.98). Catalysed by UDP-N-acetylmuramate dehydrogenase: murB.

UDP-Glc biosynthesis, Glc => UDP-Glc (module M00549, complete in this genome):
(1) alpha-D-Glucose => alpha-D-Glucose 6-phosphate. ATP + alpha-D-Glucose <=> ADP + alpha-D-Glucose 6-phosphate (R01786, EC 2.7.1.2). Catalysed by glucokinase: BCGMEX_0670. Alternatively: Polyphosphate + alpha-D-Glucose <=> Polyphosphate + alpha-D-Glucose 6-phosphate (R02189, EC 2.7.1.63). Catalysed by polyphosphate glucokinase: ppgK (BCGMEX_2708).
(2) alpha-D-Glucose 6-phosphate => D-Glucose 1-phosphate. D-Glucose 1-phosphate <=> alpha-D-Glucose 6-phosphate (R00959, EC 5.4.2.2). Catalysed by phosphoglucomutase: pgmA (BCGMEX_3090c).
(3) D-Glucose 1-phosphate => UDP-glucose. UTP + D-Glucose 1-phosphate <=> Diphosphate + UDP-glucose (R00289, EC 2.7.7.9). Catalysed by UTP--glucose-1-phosphate uridylyltransferase: galU (BCGMEX_1020).

dTDP-L-Rha biosynthesis, Glc-1P => dTDP-L-Rha (module M00793, complete in this genome):
(1) D-Glucose 1-phosphate => dTDP-glucose. dTTP + D-Glucose 1-phosphate <=> Diphosphate + dTDP-glucose (R02328, EC 2.7.7.24). Catalysed by glucose-1-phosphate thymidylyltransferase: rmlA (BCGMEX_0343).
(2) dTDP-glucose => dTDP-4-oxo-6-deoxy-D-glucose. dTDP-glucose <=> dTDP-4-oxo-6-deoxy-D-glucose + H2O (R06513, EC 4.2.1.46). Catalysed by dTDP-glucose 4,6-dehydratase: rmlB1 (BCGMEX_3527), rfbB (BCGMEX_3847).
(3) dTDP-4-oxo-6-deoxy-D-glucose <=> dTDP-4-dehydro-beta-L-rhamnose (R06514, EC 5.1.3.13). Catalysed by dTDP-4-dehydrorhamnose 3,5-epimerase: rmlC (BCGMEX_3528).
(4) dTDP-4-dehydro-beta-L-rhamnose => dTDP-L-rhamnose. dTDP-L-rhamnose + NADP+ <=> dTDP-4-dehydro-beta-L-rhamnose + NADPH + H+ (R02777, EC 1.1.1.133). Catalysed by dTDP-4-dehydrorhamnose reductase: rmld (BCGMEX_3293c).

GDP-Man biosynthesis, Fru-6P => GDP-Man (module M01000, complete in this genome):
(1) D-Fructose 6-phosphate <=> D-Mannose 6-phosphate. D-Mannose 6-phosphate <=> D-Fructose 6-phosphate (R00772, EC 5.3.1.8). Catalysed by mannose-6-phosphate isomerase: manA (BCGMEX_3282c).
(2) D-Mannose 6-phosphate <=> D-Mannose 1-phosphate (R01818, EC 5.4.2.8). Catalysed by phosphomannomutase: manB (BCGMEX_3284c), pmmB (BCGMEX_3370).
(3) D-Mannose 1-phosphate => GDP-mannose. GTP + D-Mannose 1-phosphate <=> Diphosphate + GDP-mannose (R00885, EC 2.7.7.13). Catalysed by mannose-1-phosphate guanylyltransferase: manC (BCGMEX_3291c).

UDP-Gal biosynthesis, Gal => UDP-Gal (module M00554, complete in this genome):
(1) alpha-D-Galactose => alpha-D-Galactose 1-phosphate. ATP + alpha-D-Galactose <=> ADP + alpha-D-Galactose 1-phosphate (R01092, EC 2.7.1.6). Catalysed by galactokinase: galK (BCGMEX_0637).
(2) alpha-D-Galactose 1-phosphate => UDP-alpha-D-galactose. UDP-glucose + alpha-D-Galactose 1-phosphate <=> D-Glucose 1-phosphate + UDP-alpha-D-galactose (R00955, EC 2.7.7.12). Catalysed by UDPglucose--hexose-1-phosphate uridylyltransferase: galT (BCGMEX_0636).

UDP-Galf biosynthesis, UDP-Glc => UDP-Galf (module M01004, complete in this genome):
(1) UDP-glucose <=> UDP-alpha-D-galactose (R00291, EC 5.1.3.2). Catalysed by UDP-glucose 4-epimerase: galE2 (BCGMEX_0515), rmlB2 (BCGMEX_3531c), galE1 (BCGMEX_3690c).
(2) UDP-alpha-D-galactose <=> UDP-alpha-D-galactofuranose (R00505, EC 5.4.99.9). Catalysed by UDP-galactopyranose mutase: glf (BCGMEX_3872c).

GDP-DDmanHep biosynthesis, sedoheptulose-7P => GDP-DDmanHep (module M01028, partly present):
(1) Sedoheptulose 7-phosphate <=> D-glycero-alpha-D-manno-Heptose 7-phosphate (R09769, EC 5.3.1.28). Catalysed by D-sedoheptulose 7-phosphate isomerase: gmhA (BCGMEX_0117).
(2) D-glycero-alpha-D-manno-Heptose 7-phosphate => D-glycero-alpha-D-manno-Heptose 1,7-bisphosphate. D-glycero-alpha-D-manno-Heptose 7-phosphate + ATP <=> D-glycero-alpha-D-manno-Heptose 1,7-bisphosphate + ADP (R09770, EC 2.7.1.168). Catalysed by D-glycero-alpha-D-manno-heptose-7-phosphate kinase: BCGMEX_0119.
(3) D-glycero-alpha-D-manno-Heptose 1,7-bisphosphate => D-glycero-alpha-D-manno-Heptose 1-phosphate. D-glycero-alpha-D-manno-Heptose 1,7-bisphosphate + H2O <=> D-glycero-alpha-D-manno-Heptose 1-phosphate + Orthophosphate (R09771, EC 3.1.3.83). Catalysed by D-glycero-D-manno-heptose 1,7-bisphosphate phosphatase: BCGMEX_0118.
(4) D-glycero-alpha-D-manno-Heptose 1-phosphate => GDP-D-glycero-alpha-D-manno-heptose. Reaction R09772. No gene is listed for this step.

GDP-D-Rha biosynthesis, GDP-Man => GDP-D-Rha (module M01018, partly present):
(1) GDP-mannose => GDP-4-dehydro-6-deoxy-D-mannose. Reaction R00888. No gene is listed for this step.
(2) GDP-4-dehydro-6-deoxy-D-mannose => GDP-6-deoxy-D-mannose. GDP-6-deoxy-D-mannose + NAD+ <=> GDP-4-dehydro-6-deoxy-D-mannose + NADH + H+ (R03397, EC 1.1.1.281). Catalysed by GDP-4-dehydro-6-deoxy-D-mannose reductase: gca (BCGMEX_0116). Alternatively: GDP-6-deoxy-D-mannose + NADP+ <=> GDP-4-dehydro-6-deoxy-D-mannose + NADPH + H+ (R03399, EC 1.1.1.281). Catalysed by GDP-4-dehydro-6-deoxy-D-mannose reductase: gca.

Further reactions:
Sedoheptulose 7-phosphate <=> D-glycero-beta-D-manno-Heptose 7-phosphate (R05645, EC 5.3.1.28). Catalysed by D-sedoheptulose 7-phosphate isomerase: gmhA.
D-glycero-beta-D-manno-Heptose 1,7-bisphosphate => D-glycero-beta-D-manno-Heptose 1-phosphate. D-glycero-beta-D-manno-Heptose 1,7-bisphosphate + H2O <=> D-glycero-beta-D-manno-Heptose 1-phosphate + Orthophosphate (R05647, EC 3.1.3.82). Catalysed by D-glycero-D-manno-heptose 1,7-bisphosphate phosphatase: BCGMEX_0118.
dTDP-4-oxo-6-deoxy-D-glucose => dTDP-4-amino-4,6-dideoxy-D-galactose. dTDP-4-amino-4,6-dideoxy-D-galactose + 2-Oxoglutarate <=> dTDP-4-oxo-6-deoxy-D-glucose + L-Glutamate (R04438, EC 2.6.1.59). Catalysed by dTDP-4-amino-4,6-dideoxygalactose transaminase: BCGMEX_1539c.
UDP-glucose => UDP-glucuronate. UDP-glucose + H2O + 2 NAD+ <=> UDP-glucuronate + 2 NADH + 2 H+ (R00286, EC 1.1.1.22). Catalysed by UDPglucose 6-dehydrogenase: udgA (BCGMEX_0332).
D-Glucose 1-phosphate => ADP-glucose. ATP + D-Glucose 1-phosphate <=> Diphosphate + ADP-glucose (R00948, EC 2.7.7.27). Catalysed by glucose-1-phosphate adenylyltransferase: glgC (BCGMEX_1245).
dTDP-6-deoxy-beta-L-talose <=> dTDP-L-rhamnose (R10279, EC 5.1.3.25). Catalysed by dTDP-L-rhamnose 4-epimerase: galE3 (BCGMEX_0551).
alpha-D-Glucose 6-phosphate <=> D-Fructose 6-phosphate (R13199, EC 5.3.1.9). Catalysed by glucose-6-phosphate isomerase: pgi (BCGMEX_0971c).
UDP-L-arabinose <=> UDP-L-arabinofuranose (R09009, EC 5.4.99.9). Catalysed by UDP-galactopyranose mutase: glf.

Modules complete in this genome:
UDP-Glc biosynthesis, Glc => UDP-Glc (M00549)
UDP-Gal biosynthesis, Gal => UDP-Gal (M00554)
dTDP-L-Rha biosynthesis, Glc-1P => dTDP-L-Rha (M00793)
UDP-GlcNAc biosynthesis, prokaryotes, Fru-6P => UDP-GlcNAc (M00909)
UDP-MurNAc biosynthesis, Fru-6P => UDP-MurNAc (M00995)
UDP-Galf biosynthesis, UDP-Glc => UDP-Galf (M01004)
GDP-Man biosynthesis, Fru-6P => GDP-Man (M01000)
